One subsystem of Path2Models BMID000000141484, a genome-scale metabolic model of Sulfolobus acidocaldarius (strain ATCC 33909 / DSM 639 / JCM 8929 / NBRC 15157 / NCIMB 11770): 7 reactions and 9 genes.
The model assigns no subsystems; reactions are grouped by the KEGG pathway of their KEGG reaction, so a group may be only a fragment of its pathway. Arrows are two-way because the pipeline did not curate directions.

- H2O + 4-ammoniobutanal + NAD(+) ⇌ 2 H(+) + NADH(2-) + 4-aminobutanoate in the intracellular. 4-aminobutanal:NAD+ 1-oxidoreductase (EC 1.2.1.-, 1.2.1.19, 1.2.1.3), encoded by SACI_RS08120 [Saci_1700] or SACI_RS08920 [Saci_1857] or SACI_RS09350 [Saci_1938].
- H2O + 3-ammoniopropanal + NAD(+) ⇌ 2 H(+) + NADH(2-) + beta-alanine zwitterion in the intracellular. 3-aminopropanal:NAD+ oxidoreductase (EC 1.2.1.-, 1.2.1.19, 1.2.1.3, 1.2.1.5, 1.2.1.8), encoded by SACI_RS08120 [Saci_1700] or SACI_RS08920 [Saci_1857] or SACI_RS09350 [Saci_1938].
- 3-oxopropanoate + L-glutamate ⇌ beta-alanine zwitterion + 2-oxoglutarate in the intracellular. beta-alanine:2-oxoglutarate aminotransferase (EC 2.6.1.19, 2.6.1.55), encoded by SACI_RS10335 [Saci_2137] or SACI_RS04910 [Saci_1028] or MetaCyc_GH9J_1012_MONOMER.
- 3-oxopropanoate + L-alanine zwitterion ⇌ beta-alanine zwitterion + pyruvate in the intracellular. L-Alanine:3-oxopropanoate aminotransferase (EC 2.6.1.18), encoded by SACI_RS04910 [Saci_1028] or SACI_RS10335 [Saci_2137].
- H(+) + 5'-S-methyl-5'-thioadenosine + spermine(4+) ⇌ spermidine(3+) + S-adenosylmethioninaminium in the intracellular. S-adenosylmethioninamine:spermidine 3-aminopropyltransferase (EC 2.5.1.16, 2.5.1.22), encoded by speE [Saci_0643].
- H2O + propane-1,3-diamine + dioxygen ⇌ NH4(+) + hydrogen peroxide + 3-ammoniopropanal in the intracellular. primary-amine oxidase (EC 1.4.3.21, 1.4.3.22, 1.4.3.6), encoded by SACI_RS10545 [Saci_2182].
- H2O + acryloyl-CoA(4-) ⇌ 3-hydroxypropanoyl-CoA(4-) in the intracellular. 3-Hydroxypropionyl-CoA hydro-lyase (EC 4.2.1.116, 4.2.1.17), encoded by SACI_RS07790 [Saci_1633].

Genes: SACI_RS08120, SACI_RS08920, SACI_RS09350, speE, SACI_RS10335, SACI_RS04910, MetaCyc_GH9J_1012_MONOMER, SACI_RS10545, SACI_RS07790

Subsystem: beta-Alanine metabolism